One subsystem of YL2 (AGStecher/OMM12-Resource), a genome-scale metabolic model of Bifidobacterium animalis: 24 reactions and 8 genes.

- H2O + Sucrose → D-Glucose + D-Fructose in the cytosol. sucrose glucohydrolase (EC 3.2.1.26, 3.2.1.48), encoded by QQQ89834_1 or QQQ90931_1 or QQQ90943_1.
- D-Glucose + ATP → H+ + ADP + D-glucose-6-phosphate in the cytosol. ATP:D-glucose 6-phosphotransferase (EC 2.7.1.1, 2.7.1.2), encoded by QQQ90279_1.
- Glucose-1-phosphate ⇌ D-glucose-6-phosphate in the cytosol. alpha-D-Glucose 1-phosphate 1,6-phosphomutase (EC 5.4.2.2, 2.7.5.1), encoded by QQQ90512_1.
- Maltose + Amylotriose ⇌ D-Glucose + Maltotetraose in the cytosol. Amylomaltase (maltotriose) (EC 2.4.1.25, 2.4.1.3), encoded by QQQ90563_1 or QQQ90925_1.
- Maltose + Maltotetraose ⇌ D-Glucose + Maltopentaose in the cytosol. Amylomaltase (maltotetraose) (EC 2.4.1.25, 2.4.1.3), encoded by QQQ90563_1 or QQQ90925_1.
- Maltose + Maltopentaose ⇌ D-Glucose + Maltohexaose in the cytosol. Amylomaltase (maltopentaose) (EC 2.4.1.25, 2.4.1.3), encoded by QQQ90563_1 or QQQ90925_1.
- Maltose + Maltohexaose ⇌ D-Glucose + Maltoheptaose in the cytosol. Amylomaltase (maltohexaose) (EC 2.4.1.25, 2.4.1.3), encoded by QQQ90563_1 or QQQ90925_1.
- Ribose 1-phosphate ⇌ ribose-5-phosphate in the cytosol. D-Ribose 1,5-phosphomutase (EC 5.4.2.2, 2.7.5.1), encoded by QQQ90512_1.
- alpha-D-Hexose 1-phosphate ⇌ alpha-D-Hexose 6-phosphate in the cytosol. alpha-D-Hexose 1-phosphate 1,6-phosphomutase (EC 5.4.2.2, 2.7.5.1), encoded by QQQ90512_1.
- H2O + Amylotriose → Maltose + D-Glucose in the cytosol. Maltodextrin glucosidase (maltotriose) (EC 3.2.1.20), encoded by QQQ90931_1 or QQQ90943_1.
- H2O + Maltose → 2 D-Glucose in the cytosol. maltose glucohydrolase (EC 3.2.1.20), encoded by QQQ90931_1 or QQQ90943_1.
- Phosphate + Starch → Glucose-1-phosphate + Amylose in the cytosol. 1,4-alpha-D-Glucan:orthophosphate alpha-D-glucosyltransferase (EC 2.4.1.1), encoded by QQQ89613_1.
- Phosphate + branching glycogen ⇌ Glucose-1-phosphate + glycogen(n-1)branch in the cytosol. glycogen phosphorylase (EC 2.4.1.1), encoded by QQQ89613_1.
- Glucose-1-phosphate ⇌ beta-D-Glucose 6-phosphate in the cytosol. alpha-D-glucose 1,6-phosphomutase (EC 5.4.2.2, 2.7.5.1), encoded by QQQ90512_1.
- 5 H2O + Dextrin → 6 D-Glucose in the cytosol. Maltodextrin glucosidase (dextrin) (EC 3.2.1.20), encoded by QQQ90931_1 or QQQ90943_1.
- H2O + alpha-Maltose → 2 ALPHA-D-GLUCOSE in the cytosol. maltose glucohydrolase (EC 3.2.1.20), encoded by QQQ90931_1 or QQQ90943_1.
- ATP + ALPHA-D-GLUCOSE → H+ + ADP + 6-O-phosphonato-alpha-D-glucopyranose in the cytosol. ATP:alpha-D-glucose 6-phosphotransferase (EC 2.7.1.1, 2.7.1.2), encoded by QQQ90279_1.
- H2O + beta-Maltose → 2 ALPHA-D-GLUCOSE in the cytosol. maltose glucohydrolase (EC 3.2.1.20), encoded by QQQ90931_1 or QQQ90943_1.
- H2O + Sucrose → beta-D-Glucose + D-Fructose in the cytosol. sucrose glucohydrolase (EC 3.2.1.20), encoded by QQQ90931_1 or QQQ90943_1.
- beta-D-Glucose + ATP → H+ + ADP + beta-D-Glucose 6-phosphate in the cytosol. ATP:beta-D-glucose 6-phosphotransferase (EC 2.7.1.1, 2.7.1.2), encoded by QQQ90279_1.
- H2O + Sucrose → D-Fructose + ALPHA-D-GLUCOSE in the cytosol. sucrose glucohydrolase (EC 3.2.1.20), encoded by QQQ90931_1 or QQQ90943_1.
- Ribose 1-phosphate ⇌ alpha-D-Ribose 5-phosphate in the cytosol. D-Ribose 1,5-phosphomutase (EC 5.4.2.2, 2.7.5.1), encoded by QQQ90512_1.
- Phosphate + Dextrin → Glucose-1-phosphate + Amylose in the cytosol. R06185 (EC 2.4.1.1), encoded by QQQ89613_1.
- 3 H2O + Maltodextrin → 4 D-Glucose in the cytosol. maltodextrin glucosidase (EC 3.2.1.20), encoded by QQQ90931_1 or QQQ90943_1.

Subsystem: glycogen degradation I